One subsystem of L_acidophilus_NCFM (cumbof/muODE), a genome-scale metabolic model of an organism or community that the file does not name: 3 reactions and 1 gene.

1. vanillin:NAD oxidoreductase, EC 1.2.1.67
   H2O + NAD + Vanillin => 2 H+ + NADH + Vanillate  (cytosol)
   Genes: NC_006814_3_1547

2. G6PDH1, EC 1.2.1.67
   NAD + D-glucose-6-phosphate => H+ + NADH + 6-phospho-D-glucono-1-5-lactone  (cytosol)

3. Vanillin: NAD oxidoreductase (34dhbald), EC 1.2.1.67
   H2O + NAD + Protocatechualdehyde <=> H+ + NADH + Protocatechuate  (cytosol)
   Genes: NC_006814_3_1547

Subsystem: pinoresinol degradation